A KEGG organism pathway
Organism: Streptomyces sp. CdTB01 (Prokaryotes > Bacteria > Actinomycetota > Streptomyces)
Genes are placed on KEGG's reference pathway by orthology. The organism may not use every step.

Reactions
- 2-Hydroxy-5-methyl-1-naphthoate => 2,7-Dihydroxy-5-methyl-1-naphthoate. 2-Hydroxy-5-methyl-1-naphthoate + 2 Reduced ferredoxin + 2 H+ + Oxygen <=> 2,7-Dihydroxy-5-methyl-1-naphthoate + 2 Oxidized ferredoxin + H2O (R10796, EC 1.14.15.31). Catalysed by 2-hydroxy-5-methyl-1-naphthoate 7-hydroxylase: AS200_25700, AS200_41585.
- NDP-2-amino-4-oxo-2,6-dideoxy-D-galactose <=> NDP-2-amino-2,6-dideoxy-D-galactose (R11433). Catalysed by NDP-hexose 4-ketoreductase: AS200_17965.

Other genes on the map
- AS200_40730: epoxide hydrolase [K21159]

The pathway described above: Biosynthesis of enediyne antibiotics - Streptomyces sp. CdTB01
KEGG pathway scx01059
Class: Metabolism > Metabolism of terpenoids and polyketides
